One subsystem of EMBL GEMs Rickettsia tamurae, a genome-scale metabolic model of Rickettsia tamurae: 6 reactions and 1 gene.
The model file names no subsystems; reactions are grouped by the subsystem or pathway that their identifiers have in BiGG, VMH, KEGG or MetaCyc, so a group may be only a fragment of its pathway.

- H+ + NADPH + O2 + Palmitoyl-CoA (n-C16:0CoA) -> 2 H2O + Hexadecenoyl-CoA (n-C16:1CoA) + NADP+ in the cytosol. Palmitoyl CoA desaturase  n C160CoA   n C161CoA (EC 1.14.19.1), encoded by WP_032139254.1.
- H+ + NADPH + O2 + Stearoyl-CoA (n-C18:0CoA) -> 2 H2O + NADP+ + Octadecenoyl-CoA (n-C18:1CoA) in the cytosol. Stearoyl CoA desaturase  n C180CoA   n C181CoA (EC 1.14.19.1), encoded by WP_032139254.1.
- ATP + 9 CoA + 7 FAD + 8 H2O + 8 NAD+ + Octadecenoate (n-C18:1) -> 9 Acetyl-CoA + AMP + 7 FADH2 + 8 H+ + 8 NADH + Diphosphate in the cytosol. FAO10, no gene assigned.
- H2O + Phosphatidylethanolamine (dihexadecanoyl, n-C16:0) -> 2-Acyl-sn-glycero-3-phosphoethanolamine (n-C16:0) + H+ + Hexadecanoate (n-C16:0) in the cytosol. PLIPA1E160 (EC 3.1.1.32), no gene assigned.
- H2O + Phosphatidylethanolamine (dioctadecanoyl, n-C18:0) -> 2-Acyl-sn-glycero-3-phosphoethanolamine (n-C18:0) + H+ + Octadecanoate (n-C18:0) in the cytosol. PLIPA1E180 (EC 3.1.1.32), no gene assigned.
- 3 H+ + Malonyl-CoA + 2 NADPH + Octadecanoate (n-C18:0) -> CO2 + CoA + H2O + 2 NADP+ + Arachidic acid in the cytosol. FAS200, no gene assigned.

Subsystem: Fatty Acid Metabolism